Pathway: Ether lipid metabolism - Salmonella enterica subsp. arizonae
KEGG pathway ses00565
Organism: Salmonella enterica subsp. arizonae (Prokaryotes > Bacteria > Enterobacteria > Salmonella)
Derived from the reference map by orthology, which does not show that the pathway is active here.
Class: Metabolism > Lipid metabolism

## Reactions
O-1-Alk-1-enyl-2-acyl-sn-glycero-3-phosphoethanolamine => 1-(1-Alkenyl)-sn-glycero-3-phosphoethanolamine. O-1-Alk-1-enyl-2-acyl-sn-glycero-3-phosphoethanolamine + H2O <=> 1-(1-Alkenyl)-sn-glycero-3-phosphoethanolamine + Carboxylate (R07379, EC 3.1.1.4). Catalysed by phospholipase A1/A2: SARI_03700.
1-Radyl-2-acyl-sn-glycero-3-phosphocholine => 1-Organyl-2-lyso-sn-glycero-3-phosphocholine. 1-Radyl-2-acyl-sn-glycero-3-phosphocholine + H2O <=> 1-Organyl-2-lyso-sn-glycero-3-phosphocholine + Carboxylate (R07387, EC 3.1.1.4). Catalysed by phospholipase A1/A2: SARI_03700.
